Ruminococcus gnavus ATCC 29149 (medlocklab/iterative_pfba): Nitrogen metabolism
Organism: Mediterraneibacter gnavus ATCC 29149
3 reactions and 5 genes.
The model file names no subsystems; reactions are grouped by the subsystem or pathway that their identifiers have in BiGG, VMH, KEGG or MetaCyc, so a group may be only a fragment of its pathway.

1. ammonium-hydroxide:NADP+ oxidoreductase (rxn00568_c), EC 1.6.6.-, 1.7.1.15, 1.7.1.4
   3 NADH + 5 H+ + Nitrite -> 2 H2O + 3 NAD + NH3  (cytosol)
   Genes: 411470__SBML_DOT)SBML_DOT__peg_._2564 or 411470__SBML_DOT)SBML_DOT__peg_._2563

2. ammonia:NAD+ oxidoreductase (rxn00109_c), EC 1.7.1.10, 1.7.99.1
   H2O + NAD + NH3 <-> NADH + 2 H+ + Hydroxylamine  (cytosol)
   Genes: 411470__SBML_DOT)SBML_DOT__peg_._1941 or 411470__SBML_DOT)SBML_DOT__peg_._3635

3. Nitrite reductase (NAD(P)H) (rxn00569_c), EC 1.7.1.4
   3 NADPH + 5 H+ + Nitrite -> 2 H2O + 3 NADP + NH3  (cytosol)
   Genes: 411470__SBML_DOT)SBML_DOT__peg_._2564 or 411470__SBML_DOT)SBML_DOT__peg_._2563